One subsystem of PlantCoreMetabolism v1.3.0 (Toepfer-Lab/Anatomical_Constraints_C4), a genome-scale metabolic model of an organism or community that the file does not name: 5 reactions.

reaction | equation | compartment | EC | gene rule | PMID
PHOSPHOGLUCMUT-RXN:|Phosphoglucomutase| | GLC-1-P <=> GLC-6-P | plastid | 5.4.2.2 | - | -
PHOSPHOGLUCMUT-RXN:|Phosphoglucomutase| | GLC-1-P <=> GLC-6-P | cytoplasm | 5.4.2.2 | - | -
2.7.7.34-RXN:Glucose-1-phosphate guanylyltransferase | H+ + GLC-1-P + 0.35 aGTP + 0.65 GTP => 0.65 PPi + 0.35 aPPI + GDP-D-GLUCOSE | cytoplasm | 2.7.7.34 | - | -
GLUCOKIN-RXN:Glucokinase | 0.65 ATP + 0.35 aATP + beta-D-Glucose => 0.5 aADP + 0.85 H+ + 0.5 ADP + GLC-6-P | cytoplasm | 2.7.1.2 | - | -
GLUCOKIN-RXN:Glucokinase | 0.9 ATP + beta-D-Glucose + 0.1 aATP => 0.9 H+ + 0.2 aADP + 0.8 ADP + GLC-6-P | plastid | 2.7.1.2 | - | -

Subsystem: GDP-glucosebiosynthesis